AGORA2 Salmonella enterica subsp enterica serovar Bareilly str 06 0784: Pyrimidine synthesis
Organism: Salmonella enterica subsp enterica serovar Bareilly str 06 0784
23 reactions and 19 genes.

reaction | equation | compartment | EC | gene rule | PMID
CBPS: Carbamoyl-Phosphate Synthase (Glutamine-Hydrolysing) | 2 ATP + L-glutamine + H2O + Bicarbonate => 2 ADP + Carbamoyl phosphate + L-glutamate + 2 H+ + phosphate | cytosol | 6.3.5.5 | 1212554.4.1316_1.peg or 1212554.4.1317_4.peg | -
ASPCT: aspartate carbamoyltransferase | L-aspartate + Carbamoyl phosphate => N-Carbamoyl-L-aspartate + H+ + phosphate | cytosol | 2.1.3.2 | 1212554.4.224_5.peg | -
DHORTS: Dihydroorotase | (S)-dihydroorotate + H2O <=> N-Carbamoyl-L-aspartate + H+ | cytosol | 3.5.2.3 | 1212554.4.4546_6.peg | -
CTPS2: CTP Synthase (Glutamine) | ATP + L-glutamine + H2O + UTP => ADP + CTP + L-glutamate + 2 H+ + phosphate | cytosol | 6.3.4.2 | 1212554.4.2535_19.peg | -
DHORD2: dihydoorotic acid dehydrogenase (quinone8) | (S)-dihydroorotate + Ubiquinone-8 => Orotate + Ubiquinol-8 | cytosol | 1.3.5.2 | 1212554.4.3325_12.peg | -
OROTPT: Orotidine-5-phosphate pyrophosphate phosphoribosyltransferase | Orotate + 5-Phospho-alpha-D-ribose 1-diphosphate => Orotidine 5-phosphate + Diphosphate | cytosol | 2.4.2.10 | 1212554.4.3465_13.peg | -
OMPDC: Orotidine-5-Phosphate Decarboxylase | H+ + Orotidine 5-phosphate => CO2 + UMP | cytosol | 4.1.1.23 | 1212554.4.826_14.peg | -
DHORD5: dihydroorotic acid (menaquinone-8) | (S)-dihydroorotate + Menaquinone 8 => Menaquinol 8 + Orotate | cytosol | 1.3.5.2 | 1212554.4.3325_12.peg | -
URIK1: Uridine Kinase (ATP:Uridine) | ATP + Uridine => ADP + H+ + UMP | cytosol | 2.7.1.213, 2.7.1.48 | B386_RS0112345 or WP_000132082.1 or (WP_023238798.1 or B386_RS0118860) | -
URIK10: cytidine kinase (dCTP:Cytidine) | Cytidine + dCTP => CMP + dCDP + H+ | cytosol | 2.7.1.48 | B386_RS0112345 or (WP_023238798.1 or B386_RS0118860) | -
URIK11: cytidine kinase (dUTP:Cytidine) | Cytidine + dUTP => CMP + dUDP + H+ | cytosol | 2.7.1.48 | B386_RS0112345 or (B386_RS0118860 or WP_023238798.1) | -
URIK12: cytidine kinase (dATP:Cytidine) | Cytidine + dATP => CMP + dADP + H+ | cytosol | 2.7.1.48 | B386_RS0112345 or (B386_RS0118860 or WP_023238798.1) | -
URIK13: cytidine kinase (dGTP:Cytidine) | Cytidine + dGTP => CMP + dGDP + H+ | cytosol | 2.7.1.48 | B386_RS0112345 or (B386_RS0118860 or WP_023238798.1) | -
URIK14: cytidine kinase (dTTP:Cytidine) | Cytidine + dTTP => CMP + dTDP + H+ | cytosol | 2.7.1.48 | B386_RS0112345 or (B386_RS0118860 or WP_023238798.1) | -
URIK2: uridine kinase (GTP:Uridine) | GTP + Uridine => GDP + H+ + UMP | cytosol | 2.7.1.48 | B386_RS0112345 or WP_000132082.1 or (WP_023238798.1 or B386_RS0118860) | -
URIK3: uridine kinase (ITP:Uridine) | ITP(3-) + Uridine => H+ + IDP(3-) + UMP | cytosol | 2.7.1.48 | B386_RS0112345 or WP_000132082.1 or (WP_023238798.1 or B386_RS0118860) | -
URIK4: uridine kinase (UTP:Uridine) | Uridine + UTP => H+ + UDP + UMP | cytosol | 2.7.1.48 | B386_RS0112345 or (WP_023238798.1 or B386_RS0118860) | -
URIK5: uridine kinase (dCTP:Uridine) | dCTP + Uridine => dCDP + H+ + UMP | cytosol | 2.7.1.48 | B386_RS0112345 or (B386_RS0118860 or WP_023238798.1) | -
URIK6: uridine kinase (dUTP:Uridine) | dUTP + Uridine => dUDP + H+ + UMP | cytosol | 2.7.1.48 | B386_RS0112345 or (B386_RS0118860 or WP_023238798.1) | -
URIK7: uridine kinase (dATP:Uridine) | dATP + Uridine => dADP + H+ + UMP | cytosol | 2.7.1.48 | B386_RS0112345 or (B386_RS0118860 or WP_023238798.1) | -
URIK8: uridine kinase (dGTP:Uridine) | dGTP + Uridine => dGDP + H+ + UMP | cytosol | 2.7.1.48 | B386_RS0112345 or (WP_023238798.1 or B386_RS0118860) | -
URIK9: uridine kinase (dTTP:Uridine) | dTTP + Uridine => dTDP + H+ + UMP | cytosol | 2.7.1.48 | B386_RS0112345 or (B386_RS0118860 or WP_023238798.1) | -
YUMPS: yUMP synthetase | alpha-D-Ribose 5-phosphate + uracil <=> H2O + Pseudouridine 5-phosphate | cytosol | 4.2.1.70 | (B386_RS0118300 and B386_RS0107345) or (B386_RS0120380 and unknown gene and B386_RS0106215 and B386_RS0104100 and B386_RS0120950 and B386_RS0112855) | -